One subsystem of AGORA2 Propionibacterium acidifaciens DSM 21887, a genome-scale metabolic model of Propionibacterium acidifaciens DSM 21887, version 2.01: 4 reactions and 8 genes.
Reactions are grouped by the subsystem they have in other AGORA2 strains.

- 5-amino-1-(5-phospho-D-ribosyl)imidazole-4-carboxylate + H+ -> 5-amino-1-(5-phospho-D-ribosyl)imidazole + CO2 in the cytoplasm. 5aizc decarboxylase (EC 4.1.1.21), encoded by (K336_RS0110335 and K336_RS0110330) or K336_RS0110330 or K336_RS0110335.
- Adenosine + H2O + H+ -> Inosine + Ammonium in the cytoplasm. Adenosine Deaminase (EC 3.5.4.4), encoded by K336_RS0103730.
- Adenosine + H2O -> Adenine + D-ribose in the cytoplasm. adenosine hydrolase (EC 3.2.2.8), encoded by K336_RS0101625 or K336_RS14055 or K336_RS13635.
- 5-Phospho-alpha-D-ribose 1-diphosphate + Xanthine -> Diphosphate + Xanthosine 5-phosphate in the cytoplasm. xanthine phosphoribosyltransferase (EC 2.4.2.22, 2.4.2.8), encoded by K336_RS0107385 or K336_RS0110425.

Subsystem: Purine catabolism